One subsystem of Generated from BioCyc Pathway/Genome Database (SystemsBioinformatics/pub-data), a genome-scale metabolic model of an organism or community that the file does not name: 4 reactions and 4 genes.
The model file names no subsystems; reactions are grouped by the subsystem or pathway that their identifiers have in BiGG, VMH, KEGG or MetaCyc, so a group may be only a fragment of its pathway.

1. IMP:NAD+ oxidoreductase, EC 1.1.1.205
   IMP + H2O + NAD+ <=> XMP + NADH + H+  (CCO-CYTOSOL)
   Genes: BP2625

2. Xanthosine-5'-phosphate:ammonia ligase (AMP-forming)
   XMP + ammonium + ATP => GMP + AMP + diphosphate + 2 H+  (CCO-CYTOSOL)
   Genes: (BP1437) or (BP2624)

3. ATP:(d)GMP phosphotransferase, EC 2.7.4.8
   ATP + GMP <=> ADP + GDP  (CCO-CYTOSOL)
   Genes: BP1578

4. Xanthosine-5'-phosphate:L-glutamine amido-ligase (AMP-forming), EC 6.3.5.2
   XMP + H2O + L-glutamine + ATP => 2 H+ + L-glutamate + GMP + diphosphate + AMP  (CCO-CYTOSOL)
   Genes: (BP2624) or (BP1437)

Genes: BP1578, BP2625, BP1437, BP2624

Subsystem: PWY-7221, PWY-7228